Pathway: Microbial metabolism in diverse environments - Enterocloster clostridioformis
KEGG pathway eclf01120
Organism: Enterocloster clostridioformis (Prokaryotes > Bacteria > Clostridia > Enterocloster)
The steps and any description are KEGG's general ones. This genome's genes are matched to them by orthology.
Only part of this genome's gene assignments is listed here.
Class: Pathway map

## Pentose phosphate pathway, non-oxidative phase, fructose-6P => ribose-5P (module M00007, complete in this genome)
(1) D-Fructose 6-phosphate + D-Glyceraldehyde 3-phosphate <=> D-Erythrose 4-phosphate + D-Xylulose 5-phosphate (R01067, EC 2.2.1.1). Catalysed by transketolase: QMP25_40195.
(2) D-Erythrose 4-phosphate + D-Fructose 6-phosphate <=> Sedoheptulose 7-phosphate + D-Glyceraldehyde 3-phosphate. Sedoheptulose 7-phosphate + D-Glyceraldehyde 3-phosphate <=> D-Erythrose 4-phosphate + D-Fructose 6-phosphate (R08575, EC 2.2.1.2). Catalysed by transaldolase: fsa (QMP25_19490), fsa (QMP25_31385).
(3) Sedoheptulose 7-phosphate + D-Glyceraldehyde 3-phosphate <=> D-Ribose 5-phosphate + D-Xylulose 5-phosphate (R01641, EC 2.2.1.1). Catalysed by transketolase: QMP25_40195.
(4) D-Xylulose 5-phosphate <=> D-Ribulose 5-phosphate. D-Ribulose 5-phosphate <=> D-Xylulose 5-phosphate (R01529, EC 5.1.3.1). Catalysed by ribulose-phosphate 3-epimerase: rpe (QMP25_06405).
(5) D-Ribulose 5-phosphate <=> D-Ribose 5-phosphate. D-Ribose 5-phosphate <=> D-Ribulose 5-phosphate (R01056, EC 5.3.1.6). Catalysed by ribose 5-phosphate isomerase B: rpiB (QMP25_31595), rpiB (QMP25_34230).

## Pentose phosphate pathway (Pentose phosphate cycle) (module M00004, partly present)
(1) beta-D-Glucose 6-phosphate <=> D-Glucono-1,5-lactone 6-phosphate. beta-D-Glucose 6-phosphate + NADP+ <=> D-Glucono-1,5-lactone 6-phosphate + NADPH + H+ (R02736, EC 1.1.1.363, 1.1.1.49). Catalysed by glucose-6-phosphate 1-dehydrogenase: zwf (QMP25_26615). Alternatively: beta-D-Glucose 6-phosphate + NAD+ <=> D-Glucono-1,5-lactone 6-phosphate + NADH + H+ (R10907, EC 1.1.1.363). Catalysed by glucose-6-phosphate 1-dehydrogenase: zwf.
(2) D-Glucono-1,5-lactone 6-phosphate <=> 6-Phospho-D-gluconate. Reaction R02035.
(3) 6-Phospho-D-gluconate <=> D-Ribulose 5-phosphate. Reaction R01528 or R10221.
(4) D-Ribulose 5-phosphate <=> D-Xylulose 5-phosphate. Reaction R01529 (rpe), as in step 4 of module M00007.
(5) From the product of step 3: D-Ribulose 5-phosphate <=> D-Ribose 5-phosphate. Reaction R01056 (rpiB), as in step 5 of module M00007.
(6) D-Ribose 5-phosphate + D-Xylulose 5-phosphate <=> Sedoheptulose 7-phosphate + D-Glyceraldehyde 3-phosphate. Reaction R01641 (QMP25_40195), as in step 3 of module M00007.
(7) Sedoheptulose 7-phosphate + D-Glyceraldehyde 3-phosphate <=> D-Erythrose 4-phosphate + D-Fructose 6-phosphate. Reaction R08575 (fsa), as in step 2 of module M00007.
(8) D-Erythrose 4-phosphate + D-Xylulose 5-phosphate <=> D-Fructose 6-phosphate + D-Glyceraldehyde 3-phosphate. Reaction R01067 (QMP25_40195), as in step 1 of module M00007.
(9) D-Fructose 6-phosphate <=> alpha-D-Glucose 6-phosphate. alpha-D-Glucose 6-phosphate <=> D-Fructose 6-phosphate (R13199, EC 5.3.1.9). Catalysed by glucose-6-phosphate isomerase: QMP25_27520.
(10) alpha-D-Glucose 6-phosphate <=> beta-D-Glucose 6-phosphate (R02739, EC 5.3.1.9). Catalysed by glucose-6-phosphate isomerase: QMP25_27520.

## Further reactions
  Acetyl-CoA <=> Malonyl-CoA. ATP + Acetyl-CoA + HCO3- <=> ADP + Orthophosphate + Malonyl-CoA (R00742, EC 6.4.1.2). Catalysed by acetyl-CoA carboxylase, biotin carboxylase subunit: QMP25_29115; acetyl-CoA carboxylase carboxyl transferase subunit alpha: accA (QMP25_08125), accA (QMP25_18430); acetyl-CoA carboxylase carboxyl transferase subunit beta: QMP25_08120, accD (QMP25_18435).
  3-Oxopropanoate <=> 3-Hydroxypropanoate. 3-Hydroxypropanoate + NADP+ <=> 3-Oxopropanoate + NADPH + H+ (R09289, EC 1.1.1.298). Catalysed by 3-hydroxypropionate dehydrogenase (NADP+): QMP25_29370.
  Fumarate <=> (S)-Malate. (S)-Malate <=> Fumarate + H2O (R01082, EC 4.2.1.2). Catalysed by fumarate hydratase subunit alpha: QMP25_29500; fumarate hydratase, class II: fumC (QMP25_07645).
  Acetoacetyl-CoA <=> Acetyl-CoA. 2 Acetyl-CoA <=> CoA + Acetoacetyl-CoA (R00238, EC 2.3.1.9). Catalysed by acetyl-CoA C-acetyltransferase: QMP25_28560.
  Acetaldehyde <=> Acetyl-CoA. Acetaldehyde + CoA + NAD+ <=> Acetyl-CoA + NADH + H+ (R00228, EC 1.2.1.10). Catalysed by acetaldehyde dehydrogenase / alcohol dehydrogenase: adhE (QMP25_29640).
  Acetyl-CoA <=> Pyruvate. 2 Reduced ferredoxin + Acetyl-CoA + CO2 + 2 H+ <=> 2 Oxidized ferredoxin + Pyruvate + CoA (R01196, EC 1.2.7.1). Catalysed by pyruvate-ferredoxin/flavodoxin oxidoreductase: nifJ (QMP25_13340).
  Acetyl-CoA <=> Pyruvate. Pyruvate + CoA + Oxidized flavodoxin <=> Acetyl-CoA + CO2 + Reduced flavodoxin (R10866, EC 1.2.8.1). Catalysed by pyruvate-ferredoxin/flavodoxin oxidoreductase: nifJ.
  Pyruvate <=> Phosphoenolpyruvate. ATP + Pyruvate + Orthophosphate <=> AMP + Phosphoenolpyruvate + Diphosphate (R00206, EC 2.7.9.1). Catalysed by pyruvate, orthophosphate dikinase: ppdK (QMP25_36680).
  Oxaloacetate + Acetyl-CoA <=> Citrate. Citrate + CoA <=> Acetyl-CoA + H2O + Oxaloacetate (R00351, EC 2.3.3.5). Catalysed by 2-methylcitrate synthase: QMP25_13415.
  2-Oxoglutarate <=> L-Glutamate. L-Glutamate + NADP+ + H2O <=> 2-Oxoglutarate + Ammonia + NADPH + H+ (R00248, EC 1.4.1.13, 1.4.1.4). Catalysed by glutamate dehydrogenase (NADP+): gdhA (QMP25_29680); glutamate synthase (NADPH) small chain: gltA (QMP25_20190), QMP25_40555.
  3-Phospho-D-glyceroyl phosphate <=> D-Glyceraldehyde 3-phosphate. D-Glyceraldehyde 3-phosphate + Orthophosphate + NAD+ <=> 3-Phospho-D-glyceroyl phosphate + NADH + H+ (R01061, EC 1.2.1.12). Catalysed by glyceraldehyde 3-phosphate dehydrogenase (phosphorylating): gap (QMP25_40730).
  Glycine <=> L-Serine. 5,10-Methylenetetrahydrofolate + Glycine + H2O <=> Tetrahydrofolate + L-Serine (R00945, EC 2.1.2.1). Catalysed by glycine hydroxymethyltransferase: glyA (QMP25_37495).
  Hydroxypyruvate <=> D-Glycerate. D-Glycerate + NAD+ <=> Hydroxypyruvate + NADH + H+ (R01388, EC 1.1.1.29). Catalysed by glycerate dehydrogenase: QMP25_37580.
  2-Phospho-D-glycerate <=> Phosphoenolpyruvate. 2-Phospho-D-glycerate <=> Phosphoenolpyruvate + H2O (R00658, EC 4.2.1.11). Catalysed by enolase 1/2/3: eno (QMP25_01055).
  Phenylacetic acid <=> Phenylacetyl-CoA. ATP + Phenylacetic acid + CoA <=> AMP + Diphosphate + Phenylacetyl-CoA (R02539, EC 6.2.1.30). Catalysed by phenylacetate-CoA ligase: QMP25_32950.
  Acetyl phosphate <=> Acetyl-CoA. Acetyl-CoA + Orthophosphate <=> CoA + Acetyl phosphate (R00230, EC 2.3.1.8). Catalysed by phosphate acetyltransferase: pta (QMP25_09330).
  CO2 <=> CO. CO + H2O + 2 Oxidized ferredoxin <=> CO2 + 2 Reduced ferredoxin + 2 H+ (R07157, EC 1.2.7.4). Catalysed by anaerobic carbon-monoxide dehydrogenase catalytic subunit: cooS (QMP25_09340).
  5,10-Methylenetetrahydrofolate <=> 5-Methyltetrahydrofolate. 5-Methyltetrahydrofolate + NAD+ <=> 5,10-Methylenetetrahydrofolate + NADH + H+ (R07168, EC 1.5.1.54). Catalysed by methylenetetrahydrofolate reductase (NADH): metF (QMP25_13910), metF (QMP25_40460).
  (2R)-O-Phospho-3-sulfolactate <=> (2R)-3-Sulfolactate. (2R)-O-Phospho-3-sulfolactate + H2O <=> (2R)-3-Sulfolactate + Orthophosphate (R05789, EC 3.1.3.71). Catalysed by 2-phosphosulfolactate phosphatase: QMP25_38625.
  L-Aspartate <=> 4-Phospho-L-aspartate. ATP + L-Aspartate <=> ADP + 4-Phospho-L-aspartate (R00480, EC 2.7.2.4). Catalysed by aspartate kinase: QMP25_24955.
  4-Phospho-L-aspartate <=> L-Aspartate 4-semialdehyde. L-Aspartate 4-semialdehyde + Orthophosphate + NADP+ <=> 4-Phospho-L-aspartate + NADPH + H+ (R02291, EC 1.2.1.11). Catalysed by aspartate-semialdehyde dehydrogenase: asd (QMP25_09515).
  L-Ascorbate 6-phosphate <=> 3-Dehydro-L-gulonate 6-phosphate. L-Ascorbate 6-phosphate + H2O <=> 3-Dehydro-L-gulonate 6-phosphate (R07677, EC 3.1.1.-). Catalysed by L-ascorbate 6-phosphate lactonase: ulaG (QMP25_40900).
  D-Galacturonate <=> D-Tagaturonate (R01983, EC 5.3.1.12). Catalysed by glucuronate isomerase: uxaC (QMP25_13565).
  D-Fructose 6-phosphate <=> D-Fructose 1,6-bisphosphate. ATP + D-Fructose 6-phosphate <=> ADP + D-Fructose 1,6-bisphosphate (R00756, EC 2.7.1.11). Catalysed by 6-phosphofructokinase 1: pfkA (QMP25_05610).
  Oxaloacetate <=> Phosphoenolpyruvate. ATP + Oxaloacetate <=> ADP + Phosphoenolpyruvate + CO2 (R00341, EC 4.1.1.49). Catalysed by phosphoenolpyruvate carboxykinase (ATP): pckA (QMP25_11650).
  Sulfite <=> Hydrogen sulfide. Hydrogen sulfide + 3 NADP+ + 3 H2O <=> Sulfite + 3 NADPH + 3 H+ (R00858, EC 1.8.1.2). Catalysed by anaerobic sulfite reductase subunit C: asrC (QMP25_11520); anaerobic sulfite reductase subunit A: asrA (QMP25_11530); anaerobic sulfite reductase subunit B: asrB (QMP25_11525).
  Acetaldehyde <=> Acetate. Acetaldehyde + NAD+ + H2O <=> Acetate + NADH + H+ (R00710, EC 1.2.1.3). Catalysed by aldehyde dehydrogenase (NAD+): QMP25_18300.
  Ethylene glycol <=> Glycolaldehyde. Ethylene glycol + NAD+ <=> Glycolaldehyde + NADH + H+ (R01781, EC 1.1.1.77). Catalysed by lactaldehyde reductase: fucO (QMP25_00240).
  Glycolate <=> Glyoxylate. Glycolate + NAD+ <=> Glyoxylate + NADH + H+ (R00717, EC 1.1.1.29). Catalysed by glycerate dehydrogenase: QMP25_37580.
  Pyruvate <=> Phosphoenolpyruvate. ATP + Pyruvate <=> ADP + Phosphoenolpyruvate (R00200, EC 2.7.1.40). Catalysed by pyruvate kinase: pyk (QMP25_37635).
  Pyruvate <=> Acetyl-CoA. Pyruvate + CoA + NAD+ <=> Acetyl-CoA + CO2 + NADH + H+ (R00209, EC 1.2.1.104). Catalysed by dihydrolipoyl dehydrogenase: lpdA (QMP25_31090), lpdA (QMP25_34625).
  Pyruvate <=> Acetyl-CoA. Acetyl-CoA + Formate <=> CoA + Pyruvate (R00212, EC 2.3.1.54). Catalysed by formate C-acetyltransferase: pflB (QMP25_32120).
  L-Glutamate <=> L-Glutamine. 2 L-Glutamate + 2 Oxidized ferredoxin <=> L-Glutamine + 2-Oxoglutarate + 2 Reduced ferredoxin + 2 H+ (R00021, EC 1.4.7.1). Catalysed by glutamate synthase (ferredoxin): gltB (QMP25_14010).
  L-Glutamate <=> L-Glutamine. 2 L-Glutamate + NADP+ <=> L-Glutamine + 2-Oxoglutarate + NADPH + H+ (R00114, EC 1.4.1.13). Catalysed by glutamate synthase (NADPH) small chain: gltA, QMP25_40555.
  2-Oxoglutarate <=> Succinyl-CoA. 2-Oxoglutarate + CoA + NAD+ <=> Succinyl-CoA + CO2 + NADH + H+ (R08549, EC 1.2.1.105). Catalysed by dihydrolipoyl dehydrogenase: lpdA.
  L-Glutamate <=> L-Glutamyl-tRNA(Glu). tRNA(Glu) + L-Glutamate + ATP <=> L-Glutamyl-tRNA(Glu) + Diphosphate + AMP (R05578, EC 6.1.1.17). Catalysed by glutamyl-tRNA synthetase: gltX (QMP25_03035).
  Porphobilinogen <=> Hydroxymethylbilane. 4 Porphobilinogen + H2O <=> Hydroxymethylbilane + 4 Ammonia (R00084, EC 2.5.1.61). Catalysed by hydroxymethylbilane synthase: hemC (QMP25_08715).
  Hydroxymethylbilane <=> Uroporphyrinogen III. Hydroxymethylbilane <=> Uroporphyrinogen III + H2O (R03165, EC 4.2.1.75). Catalysed by uroporphyrinogen III methyltransferase / synthase: cobA (QMP25_08710).
  Uroporphyrinogen III <=> Precorrin 2. 2 S-Adenosyl-L-methionine + Uroporphyrinogen III <=> 2 S-Adenosyl-L-homocysteine + Precorrin 2 (R03194, EC 2.1.1.107). Catalysed by uroporphyrinogen III methyltransferase / synthase: cobA.
  Glycerone phosphate <=> Methylglyoxal. Glycerone phosphate <=> Methylglyoxal + Orthophosphate (R01016, EC 4.2.3.3). Catalysed by methylglyoxal synthase: mgsA (QMP25_08550), QMP25_31790.
  L-Serine <=> O-Acetyl-L-serine. L-Serine + Acetyl-CoA <=> O-Acetyl-L-serine + CoA (R00586, EC 2.3.1.30). Catalysed by serine O-acetyltransferase: cysE (QMP25_26350).
  Hydrogen sulfide + O-Acetyl-L-serine <=> Acetate + L-Cysteine. O-Acetyl-L-serine + Hydrogen sulfide <=> L-Cysteine + Acetate (R00897, EC 2.5.1.47). Catalysed by cysteine synthase: cysK (QMP25_28790).
  L-Serine <=> 5,10-Methylenetetrahydromethanopterin. L-Serine + 5,6,7,8-Tetrahydromethanopterin <=> 5,10-Methylenetetrahydromethanopterin + Glycine + H2O (R09099, EC 2.1.2.1). Catalysed by glycine hydroxymethyltransferase: glyA.
  2-Phospho-D-glycerate <=> 3-Phospho-D-glycerate (R01518, EC 5.4.2.12). Catalysed by 2,3-bisphosphoglycerate-independent phosphoglycerate mutase: gpmI (QMP25_40745).
  alpha-D-Glucose 6-phosphate <=> beta-D-Fructose 6-phosphate (R02740, EC 5.3.1.9). Catalysed by glucose-6-phosphate isomerase: QMP25_27520.
  L-Aspartate 4-semialdehyde <=> (2S,4S)-4-Hydroxy-2,3,4,5-tetrahydrodipicolinate. L-Aspartate 4-semialdehyde + Pyruvate <=> (2S,4S)-4-Hydroxy-2,3,4,5-tetrahydrodipicolinate + H2O (R10147, EC 4.3.3.7). Catalysed by 4-hydroxy-tetrahydrodipicolinate synthase: dapA (QMP25_38415).
  Xanthine <=> Urate. Xanthine + NAD+ + H2O <=> Urate + NADH + H+ (R02103, EC 1.17.1.4). Catalysed by xanthine dehydrogenase FAD-binding subunit: xdhB (QMP25_14395), xdhB (QMP25_16770); xanthine dehydrogenase iron-sulfur-binding subunit: QMP25_16765.
  3'-Phosphoadenylyl sulfate <=> Adenylyl sulfate. 3'-Phosphoadenylyl sulfate + H2O <=> Adenylyl sulfate + Orthophosphate (R00508, EC 3.1.3.7). Catalysed by bifunctional oligoribonuclease and PAP phosphatase NrnA: QMP25_03005.
  Hydrogen sulfide <=> Sulfite. Sulfite + 3 NADH + 3 H+ <=> Hydrogen sulfide + 3 NAD+ + 3 H2O (R10146). Catalysed by anaerobic sulfite reductase subunit C: asrC; anaerobic sulfite reductase subunit A: asrA; anaerobic sulfite reductase subunit B: asrB.
  Ethanol <=> Acetaldehyde. Ethanol + NAD+ <=> Acetaldehyde + NADH + H+ (R00754, EC 1.1.1.1). Catalysed by acetaldehyde dehydrogenase / alcohol dehydrogenase: adhE.
  beta-D-Glucose <=> beta-D-Glucose 6-phosphate. ATP + beta-D-Glucose <=> ADP + beta-D-Glucose 6-phosphate (R01600, EC 2.7.1.2). Catalysed by glucokinase: QMP25_09900.
  alpha-D-Glucose <=> alpha-D-Glucose 6-phosphate. ATP + alpha-D-Glucose <=> ADP + alpha-D-Glucose 6-phosphate (R01786, EC 2.7.1.2). Catalysed by glucokinase: QMP25_09900.
  Butanal <=> Butanoyl-CoA. Butanal + CoA + NAD+ <=> Butanoyl-CoA + NADH + H+ (R01172, EC 1.2.1.10). Catalysed by acetaldehyde dehydrogenase / alcohol dehydrogenase: adhE.
  Butanoyl-CoA <=> Crotonoyl-CoA. Butanoyl-CoA + FAD <=> FADH2 + Crotonoyl-CoA (R01175, EC 1.3.8.1). Catalysed by butyryl-CoA dehydrogenase: QMP25_14960.
  2-Deoxy-5-keto-D-gluconic acid <=> 2-Deoxy-5-keto-D-gluconic acid 6-phosphate. 2-Deoxy-5-keto-D-gluconic acid + ATP <=> 2-Deoxy-5-keto-D-gluconic acid 6-phosphate + ADP (R05661, EC 2.7.1.92). Catalysed by 5-dehydro-2-deoxygluconokinase: iolC (QMP25_36725).
  D-Glucuronate <=> D-Fructuronate (R01482, EC 5.3.1.12). Catalysed by glucuronate isomerase: uxaC.
  O-Phospho-L-homoserine <=> L-Threonine. O-Phospho-L-homoserine + H2O <=> L-Threonine + Orthophosphate (R01466, EC 4.2.3.1). Catalysed by threonine synthase: thrC (QMP25_32970).
  L-Homoserine <=> L-Aspartate 4-semialdehyde. L-Homoserine + NAD+ <=> L-Aspartate 4-semialdehyde + NADH + H+ (R01773, EC 1.1.1.3). Catalysed by homoserine dehydrogenase: QMP25_34180.
  L-Homoserine <=> L-Aspartate 4-semialdehyde. L-Homoserine + NADP+ <=> L-Aspartate 4-semialdehyde + NADPH + H+ (R01775, EC 1.1.1.3). Catalysed by homoserine dehydrogenase: QMP25_34180.
  L-Homoserine <=> O-Succinyl-L-homoserine. Succinyl-CoA + L-Homoserine <=> CoA + O-Succinyl-L-homoserine (R01777, EC 2.3.1.46). Catalysed by homoserine O-succinyltransferase/O-acetyltransferase: metA (QMP25_04635).
  L-Rhamnulose <=> L-Rhamnulose 1-phosphate. ATP + L-Rhamnulose <=> ADP + L-Rhamnulose 1-phosphate (R03014, EC 2.7.1.5). Catalysed by rhamnulokinase: rhaB (QMP25_14265).
  L-Rhamnulose 1-phosphate <=> (S)-Lactaldehyde + Glycerone phosphate. L-Rhamnulose 1-phosphate <=> Glycerone phosphate + (S)-Lactaldehyde (R02263, EC 4.1.2.19). Catalysed by rhamnulose-1-phosphate aldolase: rhaD (QMP25_14250).
  LL-2,6-Diaminoheptanedioate <=> meso-2,6-Diaminoheptanedioate (R02735, EC 5.1.1.7). Catalysed by diaminopimelate epimerase: dapF (QMP25_21915), dapF (QMP25_21930).
  meso-2,6-Diaminoheptanedioate <=> L-Lysine. meso-2,6-Diaminoheptanedioate <=> L-Lysine + CO2 (R00451, EC 4.1.1.20). Catalysed by diaminopimelate decarboxylase: QMP25_37640.
  L-Fuculose 1-phosphate <=> (S)-Lactaldehyde + Glycerone phosphate. L-Fuculose 1-phosphate <=> Glycerone phosphate + (S)-Lactaldehyde (R02262, EC 4.1.2.17). Catalysed by L-fuculose-phosphate aldolase: QMP25_28505.
  D-Fructose <=> D-Fructose 1-phosphate. Protein N(pi)-phospho-L-histidine + D-Fructose <=> Protein histidine + D-Fructose 1-phosphate (R03232, EC 2.7.1.202). Catalysed by fructose PTS system EIIA component: QMP25_02790; fructose PTS system EIIBC or EIIC component: QMP25_02800.
  D-Allose 6-phosphate <=> D-Allulose 6-phosphate (R09030, EC 5.3.1.6). Catalysed by ribose 5-phosphate isomerase B: rpiB.
  D-Allulose 6-phosphate <=> D-Fructose 6-phosphate (R09031, EC 5.1.3.-). Catalysed by D-allulose-6-phosphate 3-epimerase: alsE (QMP25_02795).
  O-Phospho-L-serine <=> 3-Phosphonooxypyruvate. O-Phospho-L-serine + 2-Oxoglutarate <=> 3-Phosphonooxypyruvate + L-Glutamate (R04173, EC 2.6.1.52). Catalysed by phosphoserine aminotransferase: serC (QMP25_22300).
  2,3,4,5-Tetrahydrodipicolinate <=> (2S,4S)-4-Hydroxy-2,3,4,5-tetrahydrodipicolinate. 2,3,4,5-Tetrahydrodipicolinate + NAD+ + H2O <=> (2S,4S)-4-Hydroxy-2,3,4,5-tetrahydrodipicolinate + NADH + H+ (R04198, EC 1.17.1.8). Catalysed by 4-hydroxy-tetrahydrodipicolinate reductase: dapB (QMP25_10475).
  2,3,4,5-Tetrahydrodipicolinate <=> (2S,4S)-4-Hydroxy-2,3,4,5-tetrahydrodipicolinate. 2,3,4,5-Tetrahydrodipicolinate + NADP+ + H2O <=> (2S,4S)-4-Hydroxy-2,3,4,5-tetrahydrodipicolinate + NADPH + H+ (R04199, EC 1.17.1.8). Catalysed by 4-hydroxy-tetrahydrodipicolinate reductase: dapB.
  Chloroacetaldehyde <=> Chloroacetic acid. Chloroacetaldehyde + NAD+ + H2O <=> Chloroacetic acid + NADH + H+ (R05286, EC 1.2.1.3). Catalysed by aldehyde dehydrogenase (NAD+): QMP25_18300.
  Chloroacetic acid <=> Glycolate. Chloroacetic acid + H2O <=> Glycolate + Hydrochloric acid (R05287, EC 3.8.1.2). Catalysed by 2-haloacid dehalogenase: QMP25_31710.
  trans-3-Chloro-2-propene-1-ol <=> trans-3-Chloroallyl aldehyde. trans-3-Chloro-2-propene-1-ol + NAD+ <=> trans-3-Chloroallyl aldehyde + NADH + H+ (R05233, EC 1.1.1.1). Catalysed by acetaldehyde dehydrogenase / alcohol dehydrogenase: adhE.
  trans-3-Chloroallyl aldehyde <=> trans-3-Chloroacrylic acid. trans-3-Chloroallyl aldehyde + H2O <=> trans-3-Chloroacrylic acid + 2 H+ (R05237, EC 1.2.1.3). Catalysed by aldehyde dehydrogenase (NAD+): QMP25_18300.
  cis-3-Chloro-2-propene-1-ol <=> cis-3-Chloroallyl aldehyde. cis-3-Chloro-2-propene-1-ol + NAD+ <=> cis-3-Chloroallyl aldehyde + NADH + H+ (R05234, EC 1.1.1.1). Catalysed by acetaldehyde dehydrogenase / alcohol dehydrogenase: adhE.
  cis-3-Chloroallyl aldehyde <=> cis-3-Chloroacrylic acid. cis-3-Chloroallyl aldehyde + H2O <=> cis-3-Chloroacrylic acid + 2 H+ (R05238, EC 1.2.1.3). Catalysed by aldehyde dehydrogenase (NAD+): QMP25_18300.
  1-Hydroxymethylnaphthalene <=> 1-Naphthaldehyde. 1-Hydroxymethylnaphthalene + NAD+ <=> 1-Naphthaldehyde + NADH + H+ (R06917, EC 1.1.1.1). Catalysed by acetaldehyde dehydrogenase / alcohol dehydrogenase: adhE.
  (2-Naphthyl)methanol <=> 2-Naphthaldehyde. (2-Naphthyl)methanol + NAD+ <=> 2-Naphthaldehyde + NADH + H+ (R06927, EC 1.1.1.1). Catalysed by acetaldehyde dehydrogenase / alcohol dehydrogenase: adhE.
  2,4-Diamino-6-nitrotoluene <=> 2,4-Diamino-6-hydroxylaminotoluene (R08034, EC 1.2.7.4). Catalysed by anaerobic carbon-monoxide dehydrogenase catalytic subunit: cooS.

## Modules complete in this genome
  Pentose phosphate pathway, non-oxidative phase, fructose-6P => ribose-5P (M00007)
  Phosphate acetyltransferase-acetate kinase pathway, acetyl-CoA => acetate (M00579)
